SRR9222246.asm1 (Gibbons-Lab/2021_microbiome_course_data): Valine, leucine, and isoleucine metabolism
Organism: an organism or community that the file does not name
20 reactions and 16 genes.
The model file names no subsystems; reactions are grouped by the subsystem or pathway that their identifiers have in BiGG, VMH, KEGG or MetaCyc, so a group may be only a fragment of its pathway.

- (S)-3-Hydroxyisobutyryl-CoA + H2O => 3-Hydroxy-2-methylpropanoate + CoA + H+ in the cytosol. 3-hydroxyisobutyryl-CoA hydrolase (EC 3.1.2.4), no gene assigned.
- H+ + 2 Pyruvate => (S)-2-Acetolactate + CO2 in the cytosol. Acetolactate synthase (EC 2.2.1.6), encoded by k141_141_15 or k141_18_124 or k141_42_2 or k141_42_3 or (k141_18_124 and k141_42_2) or (k141_42_2 and k141_42_3).
- (R)-2,3-Dihydroxy-3-methylbutanoate + NADP+ <=> (S)-2-Acetolactate + H+ + NADPH in the cytosol. Ketol-acid reductoisomerase (2,3-dihydroxy-3-methylbutanoate) (EC 1.1.1.383, 1.1.1.86), encoded by k141_42_1.
- 2 Isobutyryl-CoA + O2 => 2 2-Methylprop-2-enoyl-CoA + 2 H2O in the cytosol. Acyl CoA dehydrogenase  isobutyryl CoA (EC 1.3.99.2), no gene assigned.
- (R)-2,3-Dihydroxy-3-methylbutanoate => 3-Methyl-2-oxobutanoate + H2O in the cytosol. Dihydroxy-acid dehydratase (2,3-dihydroxy-3-methylbutanoate) (EC 4.2.1.9), encoded by k141_35_10 or k141_42_4.
- 3-Methyl-2-oxobutanoate + Acetyl-CoA + H2O => 3-Carboxy-3-hydroxy-4-methylpentanoate + CoA + H+ in the cytosol. 2-isopropylmalate synthase (EC 2.3.3.13), encoded by k141_84_29.
- 2-Isopropylmaleate + H2O <=> 3-Carboxy-3-hydroxy-4-methylpentanoate in the cytosol. 2-isopropylmalate hydratase (EC 4.2.1.33), encoded by k141_84_25 or k141_84_26 or (k141_84_25 and k141_84_26).
- 2-Oxoglutarate + L-Valine <=> 3-Methyl-2-oxobutanoate + L-Glutamate in the cytosol. Valine transaminase (EC 2.6.1.42, 2.6.1.6), encoded by k141_45_35.
- 2-Oxoglutarate + L-Isoleucine <=> (S)-3-Methyl-2-oxopentanoate + L-Glutamate in the cytosol. Isoleucine transaminase (EC 2.6.1.42), encoded by k141_45_35.
- 2-Oxoglutarate + L-Leucine <=> 4-Methyl-2-oxopentanoate + L-Glutamate in the cytosol. Leucine transaminase (EC 2.6.1.42, 2.6.1.6, 2.6.1.67), encoded by k141_45_35.
- 2 methylbutyraldehyde + NADH <=> H+ + Isobutanol + NAD+ in the cytosol. IBHH, encoded by k141_88_12.
- 3-Carboxy-2-hydroxy-4-methylpentanoate + NAD+ => 3-Carboxy-4-methyl-2-oxopentanoate + H+ + NADH in the cytosol. 3-isopropylmalate dehydrogenase (EC 1.1.1.85), encoded by k141_171_55 or k141_84_28.
- 3-Carboxy-4-methyl-2-oxopentanoate + H+ => 4-Methyl-2-oxopentanoate + CO2 in the cytosol. 2-Oxo-4-methyl-3-carboxypentanoate decarboxylation (EC 1.1.1.85), encoded by k141_171_55 or k141_45_35 or k141_84_28 (can also be spontaneous).
- 3-Carboxy-2-hydroxy-4-methylpentanoate <=> 2-Isopropylmaleate + H2O in the cytosol. 3-isopropylmalate dehydratase (EC 4.2.1.33), encoded by k141_84_25 or k141_84_26 or (k141_84_25 and k141_84_26).
- 2-Methyl-3-oxopropanoate + CoA + NAD+ => CO2 + NADH + Propanoyl-CoA in the cytosol. Methylmalonate semialdehyde dehydrogenase (EC 1.2.1.27), encoded by k141_171_52.
- L-Threonine => 2-Oxobutanoate + Ammonium in the cytosol. L-threonine deaminase (EC 4.3.1.19), encoded by k141_141_15 or k141_158_19 or k141_42_2 or k141_42_3.
- 2-Oxobutanoate + H+ + Pyruvate => (S)-2-Aceto-2-hydroxybutanoate + CO2 in the cytosol. 2-aceto-2-hydroxybutanoate synthase (EC 2.2.1.6), encoded by k141_18_124 or k141_42_2 or k141_42_3 or (k141_18_124 and k141_42_2) or (k141_42_2 and k141_42_3).
- (S)-2-Aceto-2-hydroxybutanoate + H+ + NADPH <=> (R)-2,3-Dihydroxy-3-methylpentanoate + NADP+ in the cytosol. Ketol-acid reductoisomerase (2-Acetolactate) (EC 1.1.1.86), encoded by k141_42_1.
- (R)-2,3-Dihydroxy-3-methylpentanoate => (S)-3-Methyl-2-oxopentanoate + H2O in the cytosol. Dihydroxy-acid dehydratase (2,3-dihydroxy-3-methylpentanoate) (EC 4.2.1.9), encoded by k141_35_10 or k141_42_4.
- 2-Oxobutanoate + Hydroxy ethyl Thiamin diphosphate => (S)-2-Aceto-2-hydroxybutanoate + Thiamine diphosphate in the cytosol. Isoleucine biosynthesi step i, encoded by k141_42_3 or (k141_42_2 and k141_42_3).

Genes: k141_18_124, k141_42_2, k141_42_3, k141_141_15, k141_35_10, k141_42_4, k141_88_12, k141_45_35, k141_171_55, k141_84_28, k141_84_25, k141_84_26, k141_84_29, k141_42_1, k141_171_52, k141_158_19